Phenylalanine metabolism in Paraglaciecola psychrophila 170
Subsystem of KBase model GCF_000347635.1, a genome-scale metabolic model of Paraglaciecola psychrophila 170. It holds 6 reactions and 11 genes.
The model file names no subsystems; reactions are grouped by the subsystem or pathway that their identifiers have in BiGG, VMH, KEGG or MetaCyc, so a group may be only a fragment of its pathway.

reaction | equation | compartment | EC | gene rule | PMID
rxn01843_c0: 2-phenylacetamide amidohydrolase | H2O + H+ + 2-Phenylacetamide <-> NH3 + PACT | cytosol | 3.5.1.4 | C427_RS22555 | -
rxn01315_c0: L-Phenylalanine,tetrahydrobiopterin:oxygen oxidoreductase (4-hydroxylating) | O2 + L-Phenylalanine + Tetrahydrobiopterin -> H2O + L-Tyrosine + Dihydrobiopterin | cytosol | 1.14.16.1 | C427_RS15135 | -
rxn00497_c0: L-phenylalanine carboxy-lyase (phenylethylamine-forming) | L-Phenylalanine + H+ -> CO2 + Phenethylamine | cytosol | 4.1.1.28, 4.1.1.53 | C427_RS14680 | -
rxn04750_c0: (S)-3-hydroxyacyl-CoA:NAD+ oxidoreductase | NAD + 4 H+ + (3S)-3-Hydroxyadipyl-CoA <-> NADH + 3-Oxoadipyl-CoA | cytosol | 1.1.1.157, 1.1.1.35 | C427_RS22710 and C427_RS07790 and C427_RS07510 and C427_RS01245 and C427_RS14770 | -
rxn00493_c0: L-Phenylalanine:2-oxoglutarate aminotransferase | 2-Oxoglutarate + L-Phenylalanine <-> L-Glutamate + Phenylpyruvate | cytosol | 2.6.1.1, 2.6.1.5, 2.6.1.57 | C427_RS16480 and C427_RS04860 | -
rxn00999_c0: Phenylpyruvate:oxygen oxidoreductase (hydroxylating,decarboxylating) | O2 + Phenylpyruvate -> CO2 + 2-Hydroxyphenylacetate | cytosol | 1.13.11.27 | C427_RS13195 | -

Genes: C427_RS22555, C427_RS13195, C427_RS15135, C427_RS14680, C427_RS22710, C427_RS07790, C427_RS07510, C427_RS01245, C427_RS14770, C427_RS16480, C427_RS04860